One subsystem of SRR22360816_bin.25 (ParkinsonLab/Chicken_microbiome), a genome-scale metabolic model of an organism or community that the file does not name: 6 reactions and 1 gene.

reaction | equation | compartment | EC | gene rule | PMID
Dodecanoyl-[acyl-carrier-protein] hydrolase | H2O + Dodecanoyl-ACP → H+ + ACP + ddca | cytosol | 3.1.2.21 | k141_76225_3542_1449 | -
fatty-acyl-ACP hydrolase | H2O + Decanoyl-ACP → H+ + ACP + Decanoate | cytosol | 3.1.2.14 | - | -
fatty-acyl-ACP hydrolase | H2O + Myristoyl-ACP → H+ + ACP + Myristic acid | cytosol | 3.1.2.14 | - | -
fatty-acyl-ACP hydrolase | H2O + Octanoyl-ACP → H+ + ACP + octanoate | cytosol | 3.1.2.14 | - | -
fatty-acyl-ACP hydrolase | H2O + Octadecanoyl-ACP → H+ + ACP + ocdca | cytosol | 3.1.2.14 | - | -
RXN-9548 | H2O + Stearoyl-[acyl-carrier protein] → H+ + ACP + ocdca | cytosol | 3.1.2.14 | - | -

Subsystem: mycobacterial sulfolipid biosynthesis